One subsystem of GCA_040096145.1 (dienerlab/2026_strain_course), a genome-scale metabolic model of an organism or community that the file does not name: 34 reactions and 4 genes.

1. sn-Glycerol-3-phosphate:NAD+ 2-oxidoreductase, EC 1.1.1.94
   H+ + NADH + Glycerone-phosphate => NAD + Glycerol-3-phosphate  (cytosol)
   Genes: JBBMFH010000018_1_78
   KEGG R00842; MetaNetX MNXR99876

2. sn-Glycerol-3-phosphate:NADP+ 2-oxidoreductase, EC 1.1.1.94
   H+ + NADPH + Glycerone-phosphate => NADP + Glycerol-3-phosphate  (cytosol)
   Genes: JBBMFH010000018_1_78
   KEGG R00844; MetaNetX MNXR99877

3. Acyl-CoA:2-acyl-sn-glycerol-3-phosphate O-acyltransferase, EC 2.3.1.51
   Acyl-CoA + 2-Acyl-sn-glycerol 3-phosphate => H+ + CoA + 1,2-diacyl-sn-glycerol 3-phosphate  (cytosol)
   Genes: JBBMFH010000019_1_98 or JBBMFH010000036_1_13
   KEGG R02242; MetaNetX MNXR107401

4. CTP:phosphatidate cytidyltransferase, EC 2.7.7.41
   CTP + 1,2-diacyl-sn-glycerol 3-phosphate <=> PPi + H+ + CDP-diacylglycerol  (cytosol)
   Genes: JBBMFH010000023_1_47
   KEGG R01799; MetaNetX MNXR107177

5. 1-tetradecanoyl-sn-glycerol 3-phosphate O-acyltransferase (n-C12:0), EC 2.3.1.51
   H+ + Dodecanoyl-ACP + 1-dodecanoyl-sn-glycerol 3-phosphate => ACP + 1,2-didodecanoyl-sn-glycerol 3-phosphate  (cytosol)
   Genes: JBBMFH010000019_1_98 or JBBMFH010000036_1_13

6. 1-tetradecanoyl-sn-glycerol 3-phosphate O-acyltransferase (n-C14:0), EC 2.3.1.51
   H+ + Myristoyl-ACP + 1-tetradecanoyl-sn-glycerol 3-phosphate <=> ACP + 1,2-ditetradecanoyl-sn-glycerol 3-phosphate  (cytosol)
   Genes: JBBMFH010000019_1_98 or JBBMFH010000036_1_13
   MetaNetX MNXR120588

7. CDP-diacylglycerol synthetase (n-C14:0), EC 2.7.7.41
   CTP + 1,2-ditetradecanoyl-sn-glycerol 3-phosphate => PPi + H+ + CDP-1,2-ditetradecanoylglycerol  (cytosol)
   Genes: JBBMFH010000023_1_47

8. CDP-diacylglycerol synthetase (n-C12:0), EC 2.7.7.41
   CTP + 1,2-didodecanoyl-sn-glycerol 3-phosphate => PPi + H+ + CDP-1,2-didodecanoylglycerol  (cytosol)
   Genes: JBBMFH010000023_1_47

9. 1-tetradec-7-enoyl-sn-glycerol 3-phosphate O-acyltransferase (n-C14:1), EC 2.3.1.51
   Tetradecenoyl-ACP + 1-tetradec-7-enoyl-sn-glycerol 3-phosphate => ACP + 1,2-ditetradec-7-enoyl-sn-glycerol 3-phosphate  (cytosol)
   Genes: JBBMFH010000019_1_98 or JBBMFH010000036_1_13

10. CDP-diacylglycerol synthetase (n-C14:1), EC 2.7.7.41
   CTP + 1,2-ditetradec-7-enoyl-sn-glycerol 3-phosphate => PPi + H+ + CDP-1,2-ditetradec-7-enoylglycerol  (cytosol)
   Genes: JBBMFH010000023_1_47

11. 1-hexadecanoyl-sn-glycerol 3-phosphate O-acyltransferase (n-C16:0), EC 2.3.1.51
   Palmitoyl-ACP + 1-hexadecanoyl-sn-glycerol 3-phosphate => ACP + 1,2-dihexadecanoyl-sn-glycerol 3-phosphate  (cytosol)
   Genes: JBBMFH010000019_1_98 or JBBMFH010000036_1_13

12. CDP-diacylglycerol synthetase (n-C16:0), EC 2.7.7.41
   CTP + 1,2-dihexadecanoyl-sn-glycerol 3-phosphate => PPi + H+ + CDP-1,2-dihexadecanoylglycerol  (cytosol)
   Genes: JBBMFH010000023_1_47

13. 1-hexadec-7-enoyl-sn-glycerol 3-phosphate O-acyltransferase (n-C16:1), EC 2.3.1.51
   Hexadecenoyl-ACP + 1-hexadec-9-enoyl-sn-glycerol 3-phosphate => ACP + 1,2-dihexadec-9-enoyl-sn-glycerol 3-phosphate  (cytosol)
   Genes: JBBMFH010000019_1_98 or JBBMFH010000036_1_13

14. CDP-diacylglycerol synthetase (n-C16:1), EC 2.7.7.41
   CTP + 1,2-dihexadec-9-enoyl-sn-glycerol 3-phosphate => PPi + H+ + CDP-1,2-dihexadec-9-enoylglycerol  (cytosol)
   Genes: JBBMFH010000023_1_47

15. 1-octadecanoyl-sn-glycerol 3-phosphate O-acyltransferase (n-C18:0), EC 2.3.1.51
   H+ + Octadecanoyl-ACP + 1-octadecanoyl-sn-glycerol 3-phosphate => ACP + 1,2-dioctadecanoyl-sn-glycerol 3-phosphate  (cytosol)
   Genes: JBBMFH010000019_1_98 or JBBMFH010000036_1_13

16. CDP-diacylglycerol synthetase (n-C18:0), EC 2.7.7.41
   CTP + 1,2-dioctadecanoyl-sn-glycerol 3-phosphate => PPi + H+ + CDP-1,2-dioctadecanoylglycerol  (cytosol)
   Genes: JBBMFH010000023_1_47

17. 1-octadec-7-enoyl-sn-glycerol 3-phosphate O-acyltransferase (n-C18:1), EC 2.3.1.51
   Octadecenoyl-ACP + 1-octadec-11-enoyl-sn-glycerol 3-phosphate => ACP + 1,2-dioctadec-11-enoyl-sn-glycerol 3-phosphate  (cytosol)
   Genes: JBBMFH010000019_1_98 or JBBMFH010000036_1_13

18. CDP-diacylglycerol synthetase (n-C18:1), EC 2.7.7.41
   CTP + 1,2-dioctadec-11-enoyl-sn-glycerol 3-phosphate => PPi + H+ + CDP-1,2-dioctadec-11-enoylglycerol  (cytosol)
   Genes: JBBMFH010000023_1_47

19. palmitoyl-1-acylglycerol-3-phosphate O-acyltransferase, EC 2.3.1.51
   Palmitoyl-CoA + 1-hexadecanoyl-sn-glycerol 3-phosphate => CoA + 1,2-dihexadecanoyl-sn-glycerol 3-phosphate  (cytosol)
   Genes: JBBMFH010000019_1_98 or JBBMFH010000036_1_13

20. myristoyl-1-acylglycerol-3-phosphate O-acyltransferase, EC 2.3.1.51
   H+ + Myristoyl-CoA + 1-tetradecanoyl-sn-glycerol 3-phosphate => CoA + 1,2-ditetradecanoyl-sn-glycerol 3-phosphate  (cytosol)
   Genes: JBBMFH010000019_1_98 or JBBMFH010000036_1_13
   MetaNetX MNXR120587

21. stearoyl-1-acylglycerol-3-phosphate O-acyltransferase, EC 2.3.1.51
   H+ + strcoa + 1-octadecanoyl-sn-glycerol 3-phosphate => CoA + 1,2-dioctadecanoyl-sn-glycerol 3-phosphate  (cytosol)
   Genes: JBBMFH010000019_1_98 or JBBMFH010000036_1_13

22. isoheptadecanoyl-1-acylglycerol-3-phosphate O-acyltransferase, EC 2.3.1.51
   fa11coa + 1-isoheptadecanoyl-sn-glycerol 3-phosphate => H+ + CoA + 1,2-diisoheptadecanoyl-sn-glycerol 3-phosphate  (cytosol)
   Genes: JBBMFH010000019_1_98 or JBBMFH010000036_1_13

23. isoheptadecanoyl-phosphatidate cytidylyltransferase, EC 2.7.7.41
   CTP + 1,2-diisoheptadecanoyl-sn-glycerol 3-phosphate <=> PPi + H+ + CDP-1,2-diisoheptadecanoylglycerol  (cytosol)
   Genes: JBBMFH010000023_1_47

24. anteisoheptadecanoyl-1-acylglycerol-3-phosphate O-acyltransferase, EC 2.3.1.51
   fa12coa + 1-anteisoheptadecanoyl-sn-glycerol 3-phosphate => H+ + CoA + 1,2-dianteisoheptadecanoyl-sn-glycerol 3-phosphate  (cytosol)
   Genes: JBBMFH010000019_1_98 or JBBMFH010000036_1_13

25. anteisoheptadecanoyl-phosphatidate cytidylyltransferase, EC 2.7.7.41
   CTP + 1,2-dianteisoheptadecanoyl-sn-glycerol 3-phosphate <=> PPi + H+ + CDP-1,2-dianteisoheptadecanoylglycerol  (cytosol)
   Genes: JBBMFH010000023_1_47

26. isotetradecanoyl-1-acylglycerol-3-phosphate O-acyltransferase, EC 2.3.1.51
   fa1coa + 1-isotetradecanoyl-sn-glycerol 3-phosphate => H+ + CoA + 1,2-diisotetradecanoyl-sn-glycerol 3-phosphate  (cytosol)
   Genes: JBBMFH010000019_1_98 or JBBMFH010000036_1_13

27. isotetradecanoyl-phosphatidate cytidylyltransferase, EC 2.7.7.41
   CTP + 1,2-diisotetradecanoyl-sn-glycerol 3-phosphate <=> PPi + H+ + CDP-1,2-diisotetradecanoylglycerol  (cytosol)
   Genes: JBBMFH010000023_1_47

28. isopentadecanoyl-1-acylglycerol-3-phosphate O-acyltransferase, EC 2.3.1.51
   fa3coa + 1-isopentadecanoyl-sn-glycerol 3-phosphate => H+ + CoA + 1,2-diisopentadecanoyl-sn-glycerol 3-phosphate  (cytosol)
   Genes: JBBMFH010000019_1_98 or JBBMFH010000036_1_13

29. isopentadecanoyl-phosphatidate cytidylyltransferase, EC 2.7.7.41
   CTP + 1,2-diisopentadecanoyl-sn-glycerol 3-phosphate <=> PPi + H+ + CDP-1,2-diisopentadecanoylglycerol  (cytosol)
   Genes: JBBMFH010000023_1_47

30. anteisopentadecanoyl-1-acylglycerol-3-phosphate O-acyltransferase, EC 2.3.1.51
   fa4coa + 1-anteisopentadecanoyl-sn-glycerol 3-phosphate => H+ + CoA + 1,2-dianteisopentadecanoyl-sn-glycerol 3-phosphate  (cytosol)
   Genes: JBBMFH010000019_1_98 or JBBMFH010000036_1_13

31. anteisopentadecanoyl-phosphatidate cytidylyltransferase, EC 2.7.7.41
   CTP + 1,2-dianteisopentadecanoyl-sn-glycerol 3-phosphate <=> PPi + H+ + CDP-1,2-dianteisopentadecanoylglycerol  (cytosol)
   Genes: JBBMFH010000023_1_47

32. isohexadecanoyl-1-acylglycerol-3-phosphate O-acyltransferase, EC 2.3.1.51
   fa6coa + 1-isohexadecanoyl-sn-glycerol 3-phosphate => H+ + CoA + 1,2-diisohexadecanoyl-sn-glycerol 3-phosphate  (cytosol)
   Genes: JBBMFH010000019_1_98 or JBBMFH010000036_1_13

33. isohexadecanoyl-phosphatidate cytidylyltransferase, EC 2.7.7.41
   CTP + 1,2-diisohexadecanoyl-sn-glycerol 3-phosphate <=> PPi + H+ + CDP-1,2-diisohexadecanoylglycerol  (cytosol)
   Genes: JBBMFH010000023_1_47

34. CDP-2-O-(3'-hydroxy)geranyl-3-O-geranyl-sn-glycerol synthase, EC 2.7.7.41
   CTP + 2-O-(3’-hydroxy)geranyl-3-O-geranyl-sn-glycerol => PPi + CDP-2-O-(3’-hydroxy)geranyl-3-O-geranyl-sn-glycerol  (cytosol)
   Genes: JBBMFH010000023_1_47

Subsystem: CDP-diacylglycerol biosynthesis III